AGORA2 Escherichia coli DEC12B: Heme synthesis
Organism: Escherichia coli DEC12B
9 reactions and 10 genes.

1. Ferrochelatase, Cytosol (FCLTc)
   Fe2+ + Protoporphyrin → 2 H+ + Protoheme  (cytosol)
   Genes: BD23_RS22400

2. Heme O synthase (HEMEOS), EC 2.5.1.-
   Farnesyl diphosphate + H2O + Protoheme → Heme O + Diphosphate  (cytosol)
   Genes: BD23_RS22710

3. glutamate-1-semialdehyde aminotransferase (G1SAT), EC 5.4.3.8
   L-Glutamate 1-semialdehyde ⇌ 5-Amino-4-oxopentanoate  (cytosol)
   Genes: BD23_RS23990

4. Porphobilinogen Synthase (PPBNGS), EC 4.2.1.24
   2 5-Amino-4-oxopentanoate → 2 H2O + H+ + Porphobilinogen  (cytosol)
   Genes: BD23_RS23010

5. Hydroxymethylbilane Synthase (HMBS), EC 2.5.1.61, 4.3.1.8
   H2O + 4 Porphobilinogen → Hydroxymethylbilane + 4 Ammonium  (cytosol)
   Genes: BD23_RS04140

6. Uroporphyrinogen-Iii Synthase (UPP3S), EC 4.2.1.75
   Hydroxymethylbilane → H2O + Uroporphyrinogen III  (cytosol)
   Genes: BD23_RS04135 or (WP_001275861.1 or BD23_RS23170)

7. Uroporphyrinogen Decarboxylase (Uroporphyrinogen Iii) (UPPDC1), EC 4.1.1.37
   4 H+ + Uroporphyrinogen III → 4 CO2 + Coproporphyrinogen III  (cytosol)
   Genes: BD23_RS02135

8. Coproporphyrinogen Oxidase (O2 Required) (CPPPGO), EC 1.3.3.3
   Coproporphyrinogen III + 2 H+ + O2 → 2 CO2 + 2 H2O + Protoporphyrinogen IX  (cytosol)
   Genes: BD23_RS10775

9. uroporphyrinogen decarboxylase (uroporphyrinogen I) (UPPDC2b), EC 4.1.1.37
   UroporphyrinogenI + 4 H+ → 4 CO2 + Coproporphyrinogen I  (cytosol)
   Genes: BD23_RS02135

Genes: BD23_RS10775, BD23_RS22400, BD23_RS23990, BD23_RS22710, BD23_RS04140, BD23_RS23010, BD23_RS04135, WP_001275861.1, BD23_RS23170, BD23_RS02135